One subsystem of ModelinRefCondition_dgdg181_9_c (bgoli/cbmpy-dev), a genome-scale metabolic model of an organism or community that the file does not name: 5 reactions.
The model file names no subsystems; reactions are grouped by the subsystem or pathway that their identifiers have in BiGG, VMH, KEGG or MetaCyc, so a group may be only a fragment of its pathway.

1. D-Lactaldehyde_NAD+ oxidoreductase (glutathione-formylating)
   NAD+ + Reduced glutathione + D-Lactaldehyde <=> H+ + NADH + (R)-S-Lactoylglutathione  (cytosol)

2. D-lactate dehydrogenase, EC 1.1.1.28
   NAD+ + D-Lactate <=> H+ + NADH + Pyruvate  (cytosol)

3. acetate kinase, EC 2.7.2.1, 2.7.2.15
   ATP + Acetate <=> ADP + Acetyl phosphate  (cytosol)

4. phosphotransacetylase, EC 2.3.1.8
   Acetyl-CoA + Phosphate <=> CoA + Acetyl phosphate  (cytosol)

5. acetyl-CoA synthetase, EC 6.2.1.1
   ATP + CoA + Acetate => Diphosphate + Acetyl-CoA + AMP  (cytosol)

Subsystem: Pyruvate metabolism